MD3 (SystemsBioinformatics/pub-data): MetaDraft reactions usr-stm
Organism: Lactiplantibacillus plantarum WCFS1
14 reactions and 13 genes.

1. Tricarballylate oxidase
   Ubiquinone-8 + Tricarballylate => Cis-Aconitate + Ubiquinol-8  (cytosol)
   Genes: lp_0952 [lp_0952_STM0691]

2. Cobalt II transport via ABC system periplasm I
   ATP [cytosol] + Co2+ [periplasm] + H2O [cytosol] => ADP [cytosol] + Co2+ [cytosol] + H+ [cytosol] + Phosphate [cytosol]
   Genes: lp_0102 [lp_0102_STM2023]

3. Cobalt transport in via permease (no H+)
   Co2+ [periplasm] <=> Co2+ [cytosol]
   Genes: lp_0102 [lp_0102_STM2023]

4. Lpp signal peptidase - murein
   Diglyceride Braun prolipoprotein [cytosol] + H2O [cytosol] => Braun apolipoprotein [periplasm] + Braun lipoprotein signal peptide [periplasm]
   Genes: lp_1780 [lp_1780_STM0047]

5. Enterochelin transport2 via ABC system periplasm
   ATP [cytosol] + Enterochelin [cytosol] + H2O [cytosol] => ADP [cytosol] + Enterochelin [periplasm] + H+ [cytosol] + Phosphate [cytosol]
   Genes: lp_1871 [lp_1871_STM2774]

6. Glyceryl Transferase - murein
   Phosphatidylglycerol (dihexadecanoyl, n-C16:0) + Braun prolipoprotein => 2-Acyl-sn-glycero-3-phosphoglycerol (n-C16:0) + Glyceryl Braun prolipoprotein  (cytosol)
   Genes: lp_0755 [lp_0755_STM3002]

7. AEP transport via ABC system periplasm
   2-Aminoethylphosphonate [periplasm] + ATP [cytosol] + H2O [cytosol] => 2-Aminoethylphosphonate [cytosol] + ADP [cytosol] + H+ [cytosol] + Phosphate [cytosol]
   Genes: lp_1749 [lp_1749_STM0429]

8. 2 aminoethylphosphonate pyruvate transaminase, EC 2.6.1.37
   2-Aminoethylphosphonate + Pyruvate => Phosphonoacetaldehyde + L-Alanine  (cytosol)
   Genes: lp_0710 [lp_0710_STM0431]

9. Phosphonoacetaldehyde hydrolase, EC 3.11.1.1
   Phosphonoacetaldehyde + H2O => Acetaldehyde + Phosphate  (cytosol)
   Genes: lp_0711 [lp_0711_STM0432]

10. O-antigen Acetyl-Transferase
   Acetyl-CoA + Undecaprenyl diphosphate galactose-rhamnose-mannose-abequose => Coenzyme A + Undecaprenyl diphosphate galactose-rhamnose-mannose-abequose-acetyl  (cytosol)
   Genes: lp_0925 [lp_0925_STM2232]

11. Salmochelin S4 transport via ABC system periplasm
   ATP [cytosol] + H2O [cytosol] + Salmochelin-S4 [cytosol] => ADP [cytosol] + H+ [cytosol] + Phosphate [cytosol] + Salmochelin-S4 [periplasm]
   Genes: lp_1871 [lp_1871_STM2774]

12. D alanine D alanine dipeptidase, EC 3.4.13.22
   D-Alanyl-D-alanine + H2O => 2 D-Alanine  (periplasm)
   Genes: lp_0769 [lp_0769_STM1599]

13. Ketoinositol reductase
   Myo-Inositol + Nicotinamide adenine dinucleotide phosphate <=> 2-Inosose + H+ + Nicotinamide adenine dinucleotide phosphate - reduced  (cytosol)
   Genes: lp_3606 [lp_3606_STM4425] or lp_3612 [lp_3612_STM4433]

14. Deoxy D ribose transport via proton symport periplasm
   Deoxyribose [periplasm] + H+ [periplasm] <=> Deoxyribose [cytosol] + H+ [cytosol]
   Genes: lp_0498 [lp_0498_STM3792]

Genes: lp_0952, lp_0102, lp_1780, lp_1871, lp_0755, lp_1749, lp_0711, lp_0925, lp_0710, lp_0769, lp_3606, lp_3612, lp_0498